One subsystem of Model Exported from COBRA Toolbox (emilpaulitz/PCM), a genome-scale metabolic model of an organism or community that the file does not name: 28 reactions and 14 genes.

reaction | equation | compartment | EC | gene rule | PMID
ATP:pyruvate,water phosphotransferase | H2O, water + Adenosine 5-triphosphate + Pyruvate -> Adenosine 5-monophosphate + Orthophosphate + Phosphoenolpyruvate + 2 H+, proton | chloroplast | - | - | -
2-phospho-D-glycerate hydro-lyase (phosphoenolpyruvate-forming) (reversible) | H2O, water + Phosphoenolpyruvate -> 2-Phosphoglycerate | chloroplast | 4.2.1.11 | ATTul_0_1G66540 | -
2-phospho-D-glycerate hydro-lyase (phosphoenolpyruvate-forming) | 2-Phosphoglycerate -> H2O, water + Phosphoenolpyruvate | chloroplast | 4.2.1.11 | ATTul_0_1G66540 | -
D-Fructose-1,6-bisphosphate 1-phosphohydrolase | H2O, water + Fructose 1,6-bisphosphate -> Orthophosphate + 2 H+, proton + D-Fructose 6-phosphate | chloroplast | 3.1.3.11 | ATTul_0_3G49050 | -
(S)-malate:NAD+ oxidoreductase (reversible) | NADH + Oxaloacetate + H+, proton -> Malate + NAD+ | chloroplast | 1.1.1.37 | ATTul_0_3G42780 | -
(S)-malate:NAD+ oxidoreductase | Malate + NAD+ -> NADH + Oxaloacetate + H+, proton | chloroplast | 1.1.1.37 | ATTul_0_3G42780 | -
D-glyceraldehyde-3-phosphate:NAD+ oxidoreductase (phosphorylating) (reversible) | NADH + H+, proton + 3-Phospho-D-glyceroyl phosphate -> Orthophosphate + Glyceraldehyde 3-phosphate + NAD+ | chloroplast | 1.2.1.12 | ATTul_0_1G25090 | -
D-glyceraldehyde-3-phosphate aldose-ketose-isomerase | Glyceraldehyde 3-phosphate -> glycerone phosphate | chloroplast | 5.3.1.1 | ATTul_0_2G21180 | -
D-glyceraldehyde-3-phosphate aldose-ketose-isomerase (reversible) | glycerone phosphate -> Glyceraldehyde 3-phosphate | chloroplast | 5.3.1.1 | ATTul_0_2G21180 | -
D-glyceraldehyde-3-phosphate:NAD+ oxidoreductase (phosphorylating) | Orthophosphate + Glyceraldehyde 3-phosphate + NAD+ -> NADH + H+, proton + 3-Phospho-D-glyceroyl phosphate | chloroplast | 1.2.1.12 | ATTul_0_1G25090 | -
D-glyceraldehyde-3-phosphate:NAD+ oxidoreductase (phosphorylating) (reversible) | NADH + H+, proton + 3-Phospho-D-glyceroyl phosphate -> Orthophosphate + Glyceraldehyde 3-phosphate + NAD+ | chloroplast | 1.2.1.12 | ATTul_0_1G71750 | -
D-glyceraldehyde-3-phosphate:NAD+ oxidoreductase (phosphorylating) | Orthophosphate + Glyceraldehyde 3-phosphate + NAD+ -> NADH + H+, proton + 3-Phospho-D-glyceroyl phosphate | chloroplast | 1.2.1.12 | ATTul_0_1G71750 | -
D-fructose-1,6-bisphosphate D-glyceraldehyde-3-phosphate-lyase (glycerone-phosphate-forming) (reversible) | 4 H+, proton + glycerone phosphate + Glyceraldehyde 3-phosphate -> Fructose 1,6-bisphosphate | chloroplast | 4.1.2.13 | ATTul_0_2G10320 | -
D-fructose-1,6-bisphosphate D-glyceraldehyde-3-phosphate-lyase (glycerone-phosphate-forming) | Fructose 1,6-bisphosphate -> 4 H+, proton + glycerone phosphate + Glyceraldehyde 3-phosphate | chloroplast | 4.1.2.13 | ATTul_0_2G10320 | -
D-fructose-1,6-bisphosphate D-glyceraldehyde-3-phosphate-lyase (glycerone-phosphate-forming) (reversible) | 4 H+, proton + glycerone phosphate + Glyceraldehyde 3-phosphate -> Fructose 1,6-bisphosphate | chloroplast | 4.1.2.13 | ATTul_0_2G21350 | -
D-fructose-1,6-bisphosphate D-glyceraldehyde-3-phosphate-lyase (glycerone-phosphate-forming) | Fructose 1,6-bisphosphate -> 4 H+, proton + glycerone phosphate + Glyceraldehyde 3-phosphate | chloroplast | 4.1.2.13 | ATTul_0_2G21350 | -
D-fructose-1,6-bisphosphate D-glyceraldehyde-3-phosphate-lyase (glycerone-phosphate-forming) (reversible) | 4 H+, proton + glycerone phosphate + Glyceraldehyde 3-phosphate -> Fructose 1,6-bisphosphate | chloroplast | 4.1.2.13 | ATTul_0_4G46450 | -
D-fructose-1,6-bisphosphate D-glyceraldehyde-3-phosphate-lyase (glycerone-phosphate-forming) | Fructose 1,6-bisphosphate -> 4 H+, proton + glycerone phosphate + Glyceraldehyde 3-phosphate | chloroplast | 4.1.2.13 | ATTul_0_4G46450 | -
ATP:3-phospho-D-glycerate 1-phosphotransferase (reversible) | Adenosine 5-diphosphate + 3-Phospho-D-glyceroyl phosphate -> Adenosine 5-triphosphate + 3-Phosphoglycerate | chloroplast | 2.7.2.3 | ATTul_0_1G51580 | -
ATP:3-phospho-D-glycerate 1-phosphotransferase | Adenosine 5-triphosphate + 3-Phosphoglycerate -> Adenosine 5-diphosphate + 3-Phospho-D-glyceroyl phosphate | chloroplast | 2.7.2.3 | ATTul_0_1G51580 | -
ATP:3-phospho-D-glycerate 1-phosphotransferase (reversible) | Adenosine 5-diphosphate + 3-Phospho-D-glyceroyl phosphate -> Adenosine 5-triphosphate + 3-Phosphoglycerate | chloroplast | 2.7.2.3 | ATTul_0_3G21570 | -
ATP:3-phospho-D-glycerate 1-phosphotransferase | Adenosine 5-triphosphate + 3-Phosphoglycerate -> Adenosine 5-diphosphate + 3-Phospho-D-glyceroyl phosphate | chloroplast | 2.7.2.3 | ATTul_0_3G21570 | -
D-phosphoglycerate 2,3-phosphomutase (reversible) | 3-Phosphoglycerate -> 2-Phosphoglycerate | chloroplast | 5.4.2.11 | ATTul_0_1G30610 | -
D-phosphoglycerate 2,3-phosphomutase | 2-Phosphoglycerate -> 3-Phosphoglycerate | chloroplast | 5.4.2.11 | ATTul_0_1G30610 | -
D-phosphoglycerate 2,3-phosphomutase (reversible) | 3-Phosphoglycerate -> 2-Phosphoglycerate | chloroplast | 5.4.2.11 | ATTul_0_1G70340 | -
D-phosphoglycerate 2,3-phosphomutase | 2-Phosphoglycerate -> 3-Phosphoglycerate | chloroplast | 5.4.2.11 | ATTul_0_1G70340 | -
alpha-D-Glucose 6-phosphate ketol-isomerase (reversible) | D-Fructose 6-phosphate -> alpha-D-Glucose 6-phosphate | chloroplast | 5.3.1.9 | ATTul_0_4G31990 | -
alpha-D-Glucose 6-phosphate ketol-isomerase | alpha-D-Glucose 6-phosphate -> D-Fructose 6-phosphate | chloroplast | 5.3.1.9 | ATTul_0_4G31990 | -

Subsystem: MetaCyc:gluconeogenesis I